One subsystem of 230658.4 (emmamglass/ProbioticsAndWomensHealth), a genome-scale metabolic model of Paraeggerthella hongkongensis: 6 reactions and 7 genes.
The model file names no subsystems; reactions are grouped by the subsystem or pathway that their identifiers have in BiGG, VMH, KEGG or MetaCyc, so a group may be only a fragment of its pathway.
The model names genes by KEGG entries, such as ele:Elen_0945. These are probably homologs, not this organism's own genes.

1. Undecaprenyl-diphosphate phosphohydrolase, EC 3.6.1.27
   Bactoprenyl diphosphate + H2O -> Undecaprenylphosphate + Phosphate + 2 H+  (cytosol)
   Genes: ele:Elen_0945

2. Udpmurac(Oyl-L-Ala-D-Gamma-Glu-L-Lys-D-Ala-D-Ala):Undecaprenyl-Phosphate Phospho-N-Acetylmuramoyl-Pentapeptide-Transferase, EC 2.7.8.13
   UDPMurAc(oyl-L-Ala-D-gamma-Glu-L-Lys-D-Ala-D-Ala) + Undecaprenylphosphate <-> MurAc(oyl-L-Ala-D-gamma-Glu-L-Lys-D-Ala-D-Ala)-diphospho- undecaprenol + UMP  (cytosol)
   Genes: gpa:GPA_21170

3. Udp-N-Acetylmuramoyl-L-Alanyl-Gamma-D-Glutamyl-Meso-2,6-Diaminopimeloyl-D-Alanyl-D-Alanine:Undecaprenyl-Phosphate Phospho-N-Acetylmuramoyl-Pentapeptide-Transferase, EC 2.7.8.13
   Undecaprenylphosphate + UDP-N-acetylmuramoyl-L-alanyl-D-glutamyl-6-carboxy-L-lysyl-D-alanyl- D-alanine <-> UMP + Undecaprenyl-diphospho-N-acetylmuramoyl-L-alanyl-D-glutamyl-meso-2-6-diaminopimeloyl-D-alanyl-D-alanine  (cytosol)
   Genes: gpa:GPA_21170

4. Udp-N-Acetyl-D-Glucosamine:Undecaprenyl-Diphospho-N-Acetylmuramoyl-L-Alanyl-Gamma-D-Glutamyl-Meso-2,6-Diaminopimeloyl-D-Alanyl-D-Alanine 4-Beta-N-Acetylglucosaminlytransferase, EC 2.4.1.227
   Undecaprenyl-diphospho-N-acetylmuramoyl-L-alanyl-D-glutamyl-meso-2-6-diaminopimeloyl-D-alanyl-D-alanine + UDP-N-acetylglucosamine <-> Undecaprenyl-diphospho-N-acetylmuramoyl--N-acetylglucosamine-L-ala-D-glu-meso-2-6-diaminopimeloyl-D-ala-D-ala + UDP  (cytosol)
   Genes: ele:Elen_2095 or lxy:O159_16300

5. Udp-N-Acetyl-D-Glucosamine:N-Acetyl-Alpha-D-Muramyl(Oyl-L-Ala-Gamma-D-Glu-L-Lys-D-Ala-D-Ala)-Diphosphoundecaprenol 4-Beta-N-Acetylglucosaminlytransferase, EC 2.4.1.227
   MurAc(oyl-L-Ala-D-gamma-Glu-L-Lys-D-Ala-D-Ala)-diphospho- undecaprenol + UDP-N-acetylglucosamine <-> Undecaprenyl-diphospho-N-acetylmuramoyl-(N-acetylglucosamine)-L-alanyl-gamma-D-glutamyl-L-lysyl-D-alanyl-D-alanine + UDP  (cytosol)
   Genes: ele:Elen_2095 or lxy:O159_16300

6. Udp-N-Acetylmuramoyl-L-Alanyl-D-Glutamyl-L-Lysine:Alanyl-D-Alanine Ligase (Adp-Forming), EC 6.3.2.10
   UDP-N-acetylmuramoyl-L-alanyl-D-glutamyl-L-lysine + ATP + Ala-Ala <-> UDP-N-acetylmuramoyl-L-alanyl-D-glutamyl-L-lysyl-D-alanyl-D-alanine + ADP + Phosphate + H+  (cytosol)
   Genes: ele:Elen_2099 or halk:CUU95_12670 or net:Neut_0908

Subsystem: Peptidoglycan biosynthesis